Gut microbiome atlas model msp_0026: Folate biosynthesis
Organism: Paraprevotella clara (metagenomic species pangenome msp_0026)
12 reactions.
The model file names no subsystems; reactions are grouped by the subsystem or pathway that their identifiers have in BiGG, VMH, KEGG or MetaCyc, so a group may be only a fragment of its pathway.

reaction | equation | compartment | EC | gene rule | PMID
rxn00302: GTP 7,8-8,9-dihydrolase | H2O + GTP => Formamidopyrimidine nucleoside triphosphate | cytosol | 3.5.4.16 | - | -
rxn03419: Formamidopyrimidine nucleoside triphosphate 7,8-8,9-dihydrolase | H2O + Formamidopyrimidine nucleoside triphosphate <=> Formate + H+ + 2,5-Diaminopyrimidine nucleoside triphosphate | cytosol | 3.5.4.16 | - | -
rxn03421: GTP 7,8-8,9-dihydrolase | 2,5-Diaminopyrimidine nucleoside triphosphate <=> 2,5-Diamino-6-(5'-triphosphoryl-3',4'-trihydroxy-2'-oxopentyl)- amino-4-oxopyrimidine | cytosol | 3.5.4.16, 6.-.-.- | - | -
rxn03174: 2-Amino-4-hydroxy-6-(erythro-1,2,3-trihydroxypropyl) | 2,5-Diamino-6-(5'-triphosphoryl-3',4'-trihydroxy-2'-oxopentyl)- amino-4-oxopyrimidine => H2O + 7,8-Dihydroneopterin 3'-triphosphate | cytosol | 3.5.4.16 | - | -
rxn02986: 2-Amino-4-hydroxy-6-(erythro-1,2,3-trihydroxypropyl) | 7,8-Dihydroneopterin 3'-triphosphate <=> H+ + Triphosphate + 6-Pyruvoyltetrahydropterin | cytosol | 4.2.3.12 | - | -
rxn03167: 2-Amino-4-hydroxy-6-(erythro-1,2,3-trihydroxypropyl) | 3 H2O + 7,8-Dihydroneopterin 3'-triphosphate => 3 Phosphate + 3 H+ + Dihydroneopterin | cytosol | 3.1.3.1 | - | -
rxn02504: 2-Amino-4-hydroxy-6-(D-erythro-1,2,3-trihydroxypropyl)-7,8- | Dihydroneopterin <=> Glycolaldehyde + 6-hydroxymethyl dihydropterin | cytosol | 4.1.2.25 | - | -
rxn02200: 2-Amino-4-hydroxy-6-hydroxymethyl-7,8-dihydropteridine:4- | ABEE + 6-hydroxymethyl dihydropterin => H2O + Dihydropteroate | cytosol | 2.5.1.15 | - | -
rxn01603: 7,8-dihydropteroate:L-glutamate ligase (ADP-forming) | ATP + L-Glutamate + Dihydropteroate => ADP + Phosphate + H+ + Dihydrofolate | cytosol | 6.3.2.12, 6.3.2.17 | - | -
rxn02503: ATP:2-amino-4-hydroxy-6-hydroxymethyl-7,8-dihydropteridine | ATP + 6-hydroxymethyl dihydropterin => AMP + 2-Amino-4-hydroxy-6-hydroxymethyl-7-8-dihydropteridinediphosphate | cytosol | 2.7.6.3 | - | -
rxn02201: 2-Amino-4-hydroxy-6-hydroxymethyl-7,8-dihydropteridine- | ABEE + 2-Amino-4-hydroxy-6-hydroxymethyl-7-8-dihydropteridinediphosphate => PPi + Dihydropteroate | cytosol | 2.5.1.15 | - | -
rxn00689: Tetrahydrofolate:L-glutamate gamma-ligase (ADP-forming) | ATP + L-Glutamate + Tetrahydrofolate => ADP + Phosphate + H+ + THF-L-glutamate | cytosol | 6.3.2.17 | - | -